Fatty acid metabolism - Sulfurimonas paralvinellae
KEGG pathway spal01212
Organism: Sulfurimonas paralvinellae (Prokaryotes > Bacteria > Campylobacterota > Sulfurimonas)
Projected from a reference pathway through KEGG orthologs, so not all of it need apply to this organism.
Class: Pathway map

## Fatty acid biosynthesis, elongation (module M00083, complete in this genome)
Step 1: Acetyl-[acyl-carrier protein] + Malonyl-[acyl-carrier protein] => Acetoacetyl-[acp]. Acetyl-[acyl-carrier protein] + Malonyl-[acyl-carrier protein] <=> Acetoacetyl-[acp] + CO2 + Acyl-carrier protein (R04355, EC 2.3.1.179). Catalysed by 3-oxoacyl-[acyl-carrier-protein] synthase II: FM071_02090.
Step 2: Acetoacetyl-[acp] => (3R)-3-Hydroxybutanoyl-[acyl-carrier protein]. (3R)-3-Hydroxybutanoyl-[acyl-carrier protein] + NADP+ <=> Acetoacetyl-[acp] + NADPH + H+ (R04533, EC 1.1.1.100). Catalysed by 3-oxoacyl-[acyl-carrier protein] reductase: fabG (FM071_02080).
Step 3: (3R)-3-Hydroxybutanoyl-[acyl-carrier protein] => But-2-enoyl-[acyl-carrier protein]. (3R)-3-Hydroxybutanoyl-[acyl-carrier protein] <=> But-2-enoyl-[acyl-carrier protein] + H2O (R04428, EC 4.2.1.59). Catalysed by 3-hydroxyacyl-[acyl-carrier-protein] dehydratase: fabZ (FM071_07010).
Step 4: But-2-enoyl-[acyl-carrier protein] => Butyryl-[acp]. Butyryl-[acp] + NAD+ <=> But-2-enoyl-[acyl-carrier protein] + NADH + H+ (R04429, EC 1.3.1.9). Catalysed by enoyl-[acyl-carrier protein] reductase I: fabI (FM071_01930). Alternatively: Butyryl-[acp] + NADP+ <=> But-2-enoyl-[acyl-carrier protein] + NADPH + H+ (R04430, EC 1.3.1.10). Catalysed by enoyl-[acyl-carrier protein] reductase I: fabI.
Step 5: Butyryl-[acp] + Malonyl-[acyl-carrier protein] => 3-Oxohexanoyl-[acp]. Butyryl-[acp] + Malonyl-[acyl-carrier protein] <=> 3-Oxohexanoyl-[acp] + CO2 + Acyl-carrier protein (R04952, EC 2.3.1.179). Catalysed by 3-oxoacyl-[acyl-carrier-protein] synthase II: FM071_02090.
Step 6: 3-Oxohexanoyl-[acp] => (3R)-3-Hydroxyhexanoyl-[acyl-carrier protein]. (3R)-3-Hydroxyhexanoyl-[acyl-carrier protein] + NADP+ <=> 3-Oxohexanoyl-[acp] + NADPH + H+ (R04953, EC 1.1.1.100). Catalysed by 3-oxoacyl-[acyl-carrier protein] reductase: fabG.
Step 7: (3R)-3-Hydroxyhexanoyl-[acyl-carrier protein] => trans-Hex-2-enoyl-[acp]. (3R)-3-Hydroxyhexanoyl-[acyl-carrier protein] <=> trans-Hex-2-enoyl-[acp] + H2O (R04954, EC 4.2.1.59). Catalysed by 3-hydroxyacyl-[acyl-carrier-protein] dehydratase: fabZ.
Step 8: trans-Hex-2-enoyl-[acp] => Hexanoyl-[acp]. Hexanoyl-[acp] + NAD+ <=> trans-Hex-2-enoyl-[acp] + NADH + H+ (R04955, EC 1.3.1.9). Catalysed by enoyl-[acyl-carrier protein] reductase I: fabI. Alternatively: Hexanoyl-[acp] + NADP+ <=> trans-Hex-2-enoyl-[acp] + NADPH + H+ (R04956, EC 1.3.1.10). Catalysed by enoyl-[acyl-carrier protein] reductase I: fabI.
Step 9: Hexanoyl-[acp] + Malonyl-[acyl-carrier protein] => 3-Oxooctanoyl-[acp]. Hexanoyl-[acp] + Malonyl-[acyl-carrier protein] <=> 3-Oxooctanoyl-[acp] + CO2 + Acyl-carrier protein (R04957, EC 2.3.1.179). Catalysed by 3-oxoacyl-[acyl-carrier-protein] synthase II: FM071_02090.
Step 10: 3-Oxooctanoyl-[acp] => (3R)-3-Hydroxyoctanoyl-[acyl-carrier protein]. (3R)-3-Hydroxyoctanoyl-[acyl-carrier protein] + NADP+ <=> 3-Oxooctanoyl-[acp] + NADPH + H+ (R04536, EC 1.1.1.100). Catalysed by 3-oxoacyl-[acyl-carrier protein] reductase: fabG.
Step 11: (3R)-3-Hydroxyoctanoyl-[acyl-carrier protein] => trans-Oct-2-enoyl-[acp]. (3R)-3-Hydroxyoctanoyl-[acyl-carrier protein] <=> trans-Oct-2-enoyl-[acp] + H2O (R04537, EC 4.2.1.59). Catalysed by 3-hydroxyacyl-[acyl-carrier-protein] dehydratase: fabZ.
Step 12: trans-Oct-2-enoyl-[acp] => Octanoyl-[acp]. Octanoyl-[acp] + NAD+ <=> trans-Oct-2-enoyl-[acp] + NADH + H+ (R04958, EC 1.3.1.9). Catalysed by enoyl-[acyl-carrier protein] reductase I: fabI. Alternatively: Octanoyl-[acp] + NADP+ <=> trans-Oct-2-enoyl-[acp] + NADPH + H+ (R04959, EC 1.3.1.10). Catalysed by enoyl-[acyl-carrier protein] reductase I: fabI.
Step 13: Octanoyl-[acp] + Malonyl-[acyl-carrier protein] => 3-Oxodecanoyl-[acp]. Octanoyl-[acp] + Malonyl-[acyl-carrier protein] <=> 3-Oxodecanoyl-[acp] + CO2 + Acyl-carrier protein (R04960, EC 2.3.1.179). Catalysed by 3-oxoacyl-[acyl-carrier-protein] synthase II: FM071_02090.
Step 14: 3-Oxodecanoyl-[acp] => (3R)-3-Hydroxydecanoyl-[acyl-carrier protein]. (3R)-3-Hydroxydecanoyl-[acyl-carrier protein] + NADP+ <=> 3-Oxodecanoyl-[acp] + NADPH (R04534, EC 1.1.1.100). Catalysed by 3-oxoacyl-[acyl-carrier protein] reductase: fabG.
Step 15: (3R)-3-Hydroxydecanoyl-[acyl-carrier protein] => trans-Dec-2-enoyl-[acp]. (3R)-3-Hydroxydecanoyl-[acyl-carrier protein] <=> trans-Dec-2-enoyl-[acp] + H2O (R04535, EC 4.2.1.59). Catalysed by 3-hydroxyacyl-[acyl-carrier-protein] dehydratase: fabZ.
Step 16: trans-Dec-2-enoyl-[acp] => Decanoyl-[acp]. Decanoyl-[acp] + NAD+ <=> trans-Dec-2-enoyl-[acp] + NADH + H+ (R04961, EC 1.3.1.9). Catalysed by enoyl-[acyl-carrier protein] reductase I: fabI. Alternatively: Decanoyl-[acp] + NADP+ <=> trans-Dec-2-enoyl-[acp] + NADPH + H+ (R04962, EC 1.3.1.10). Catalysed by enoyl-[acyl-carrier protein] reductase I: fabI.
Step 17: Decanoyl-[acp] + Malonyl-[acyl-carrier protein] => 3-Oxododecanoyl-[acp]. Decanoyl-[acp] + Malonyl-[acyl-carrier protein] <=> 3-Oxododecanoyl-[acp] + CO2 + Acyl-carrier protein (R04963, EC 2.3.1.179). Catalysed by 3-oxoacyl-[acyl-carrier-protein] synthase II: FM071_02090.
Step 18: 3-Oxododecanoyl-[acp] => (3R)-3-Hydroxydodecanoyl-[acyl-carrier protein]. (3R)-3-Hydroxydodecanoyl-[acyl-carrier protein] + NADP+ <=> 3-Oxododecanoyl-[acp] + NADPH + H+ (R04964, EC 1.1.1.100). Catalysed by 3-oxoacyl-[acyl-carrier protein] reductase: fabG.
Step 19: (3R)-3-Hydroxydodecanoyl-[acyl-carrier protein] => trans-Dodec-2-enoyl-[acp]. (3R)-3-Hydroxydodecanoyl-[acyl-carrier protein] <=> trans-Dodec-2-enoyl-[acp] + H2O (R04965, EC 4.2.1.59). Catalysed by 3-hydroxyacyl-[acyl-carrier-protein] dehydratase: fabZ.
Step 20: trans-Dodec-2-enoyl-[acp] => Dodecanoyl-[acyl-carrier protein]. Dodecanoyl-[acyl-carrier protein] + NAD+ <=> trans-Dodec-2-enoyl-[acp] + NADH + H+ (R04724, EC 1.3.1.9). Catalysed by enoyl-[acyl-carrier protein] reductase I: fabI. Alternatively: Dodecanoyl-[acyl-carrier protein] + NADP+ <=> trans-Dodec-2-enoyl-[acp] + NADPH + H+ (R04725, EC 1.3.1.10). Catalysed by enoyl-[acyl-carrier protein] reductase I: fabI.
Step 21: Dodecanoyl-[acyl-carrier protein] + Malonyl-[acyl-carrier protein] => 3-Oxotetradecanoyl-[acp]. Dodecanoyl-[acyl-carrier protein] + Malonyl-[acyl-carrier protein] <=> 3-Oxotetradecanoyl-[acp] + CO2 + Acyl-carrier protein (R04726, EC 2.3.1.179). Catalysed by 3-oxoacyl-[acyl-carrier-protein] synthase II: FM071_02090.
Step 22: 3-Oxotetradecanoyl-[acp] => (3R)-3-Hydroxytetradecanoyl-[acyl-carrier protein]. (3R)-3-Hydroxytetradecanoyl-[acyl-carrier protein] + NADP+ <=> 3-Oxotetradecanoyl-[acp] + NADPH + H+ (R04566, EC 1.1.1.100). Catalysed by 3-oxoacyl-[acyl-carrier protein] reductase: fabG.
Step 23: (3R)-3-Hydroxytetradecanoyl-[acyl-carrier protein] => trans-Tetradec-2-enoyl-[acp]. (3R)-3-Hydroxytetradecanoyl-[acyl-carrier protein] <=> trans-Tetradec-2-enoyl-[acp] + H2O (R04568, EC 4.2.1.59). Catalysed by 3-hydroxyacyl-[acyl-carrier-protein] dehydratase: fabZ.
Step 24: trans-Tetradec-2-enoyl-[acp] => Tetradecanoyl-[acp]. Tetradecanoyl-[acp] + NAD+ <=> trans-Tetradec-2-enoyl-[acp] + NADH + H+ (R04966, EC 1.3.1.9). Catalysed by enoyl-[acyl-carrier protein] reductase I: fabI. Alternatively: Tetradecanoyl-[acp] + NADP+ <=> trans-Tetradec-2-enoyl-[acp] + NADPH + H+ (R04967, EC 1.3.1.10). Catalysed by enoyl-[acyl-carrier protein] reductase I: fabI.
Step 25: Tetradecanoyl-[acp] + Malonyl-[acyl-carrier protein] => 3-Oxohexadecanoyl-[acp]. Tetradecanoyl-[acp] + Malonyl-[acyl-carrier protein] <=> 3-Oxohexadecanoyl-[acp] + CO2 + Acyl-carrier protein (R04968, EC 2.3.1.179). Catalysed by 3-oxoacyl-[acyl-carrier-protein] synthase II: FM071_02090.
Step 26: 3-Oxohexadecanoyl-[acp] => (3R)-3-Hydroxypalmitoyl-[acyl-carrier protein]. (3R)-3-Hydroxypalmitoyl-[acyl-carrier protein] + NADP+ <=> 3-Oxohexadecanoyl-[acp] + NADPH + H+ (R04543, EC 1.1.1.100). Catalysed by 3-oxoacyl-[acyl-carrier protein] reductase: fabG.
Step 27: (3R)-3-Hydroxypalmitoyl-[acyl-carrier protein] => trans-Hexadec-2-enoyl-[acp]. (3R)-3-Hydroxypalmitoyl-[acyl-carrier protein] <=> trans-Hexadec-2-enoyl-[acp] + H2O (R04544, EC 4.2.1.59). Catalysed by 3-hydroxyacyl-[acyl-carrier-protein] dehydratase: fabZ.
Step 28: trans-Hexadec-2-enoyl-[acp] => Hexadecanoyl-[acp]. Hexadecanoyl-[acp] + NAD+ <=> trans-Hexadec-2-enoyl-[acp] + NADH + H+ (R04969, EC 1.3.1.9). Catalysed by enoyl-[acyl-carrier protein] reductase I: fabI. Alternatively: Hexadecanoyl-[acp] + NADP+ <=> trans-Hexadec-2-enoyl-[acp] + NADPH + H+ (R04970, EC 1.3.1.10). Catalysed by enoyl-[acyl-carrier protein] reductase I: fabI.

## Fatty acid biosynthesis, initiation (module M00082, partly present)
Step 1: Acetyl-CoA => Malonyl-CoA. ATP + Acetyl-CoA + HCO3- <=> ADP + Orthophosphate + Malonyl-CoA (R00742, EC 6.4.1.2). Catalysed by acetyl-CoA carboxylase carboxyl transferase subunit alpha: accA (FM071_02095); acetyl-CoA carboxylase carboxyl transferase subunit beta: FM071_05490.
Step 2: Malonyl-CoA => Malonyl-[acyl-carrier protein]. Malonyl-CoA + Acyl-carrier protein <=> CoA + Malonyl-[acyl-carrier protein] (R01626, EC 2.3.1.39). Catalysed by [acyl-carrier-protein] S-malonyltransferase: fabD (FM071_03265).
Step 3: From the substrate of step 1: Acetyl-CoA => Acetyl-[acyl-carrier protein]. Reaction R01624. No gene is listed for this step.
Step 4: Acetyl-[acyl-carrier protein] + Malonyl-[acyl-carrier protein] => Acetoacetyl-[acp]. Reaction R04355 (FM071_02090), as in step 1 of module M00083.
- Alternative to steps 3-4: Acetyl-CoA + Malonyl-[acyl-carrier protein] => Acetoacetyl-[acp]. Acetyl-CoA + Malonyl-[acyl-carrier protein] <=> Acetoacetyl-[acp] + CoA + CO2 (R10707, EC 2.3.1.180). Catalysed by 3-oxoacyl-[acyl-carrier-protein] synthase III: FM071_01835.

## Further reactions
- Hexadecanoic acid => Palmitoyl-CoA. ATP + Hexadecanoic acid + CoA <=> AMP + Palmitoyl-CoA + Diphosphate (R01280, EC 6.2.1.3). Catalysed by long-chain-fatty-acid---CoA ligase: FM071_05415.
- Hexadecanoyl-[acp] => 3-Oxostearoyl-[acp]. Hexadecanoyl-[acp] + Malonyl-[acyl-carrier protein] <=> 3-Oxostearoyl-[acp] + Acyl-carrier protein + CO2 (R07762, EC 2.3.1.179). Catalysed by 3-oxoacyl-[acyl-carrier-protein] synthase II: FM071_02090.
- 3-Oxostearoyl-[acp] => (3R)-3-Hydroxyoctadecanoyl-[acyl-carrier protein]. 3-Oxostearoyl-[acp] + NADPH + H+ <=> (3R)-3-Hydroxyoctadecanoyl-[acyl-carrier protein] + NADP+ (R07763, EC 1.1.1.100). Catalysed by 3-oxoacyl-[acyl-carrier protein] reductase: fabG.
- (3R)-3-Hydroxyoctadecanoyl-[acyl-carrier protein] => (2E)-Octadecenoyl-[acp]. (3R)-3-Hydroxyoctadecanoyl-[acyl-carrier protein] <=> (2E)-Octadecenoyl-[acp] + H2O (R07764, EC 2.3.1.-, 4.2.1.-). Catalysed by 3-hydroxyacyl-[acyl-carrier-protein] dehydratase: fabZ.
- (2E)-Octadecenoyl-[acp] => Octadecanoyl-[acyl-carrier protein]. (2E)-Octadecenoyl-[acp] + NADH + H+ <=> Octadecanoyl-[acyl-carrier protein] + NAD+ (R07765, EC 1.3.1.9). Catalysed by enoyl-[acyl-carrier protein] reductase I: fabI.

## Modules complete in this genome
- beta-Oxidation, acyl-CoA synthesis (M00086)
- Fatty acid biosynthesis, elongation (M00083)
